# Cardiolipin Biosynthesis CL(8:0/12:0/20:0/21:0) (SMP0305081)

Organism: Mus musculus
Category: Metabolite Pathway / Metabolic

## Summary
Cardiolipin (CL) is an important component of the inner mitochondrial membrane where it constitutes about 20% of the total lipid composition. It is essential for the optimal function of numerous enzymes that are involved in mitochondrial energy metabolism (Wikipedia). Cardiolipin biosynthesis occurs mainly in the mitochondria, but there also exists an alternative synthesis route for CDP-diacylglycerol that takes place in the endoplasmic reticulum. This second route may supplement this pathway. All membrane-localized enzymes are coloured dark green in the image. First, dihydroxyacetone phosphate (or glycerone phosphate) from glycolysis is used by the cytosolic enzyme glycerol-3-phosphate dehydrogenase [NAD(+)] to synthesize sn-glycerol 3-phosphate. Second, the mitochondrial outer membrane enzyme glycerol-3-phosphate acyltransferase esterifies an acyl-group to the sn-1 position of sn-glycerol 3-phosphate to form 1-acyl-sn-glycerol 3-phosphate (lysophosphatidic acid or LPA). Third, the enzyme 1-acyl-sn-glycerol-3-phosphate acyltransferase converts LPA into phosphatidic acid (PA or 1,2-diacyl-sn-glycerol 3-phosphate) by esterifying an acyl-group to the sn-2 position of the glycerol backbone. PA is then transferred to the inner mitochondrial membrane to continue cardiolipin synthesis. Fourth, magnesium-dependent phosphatidate cytidylyltransferase catalyzes the conversion of PA into CDP-diacylglycerol. Fifth, CDP-diacylglycerol--glycerol-3-phosphate 3-phosphatidyltransferase synthesizes phosphatidylglycerophosphate (PGP). Sixth, phosphatidylglycerophosphatase and protein-tyrosine phosphatase dephosphorylates PGP to form phosphatidylglycerol (PG). Last, cardiolipin synthase catalyzes the synthesis of cardiolipin by transferring a phosphatidyl group from a second CDP-diacylglycerol to PG. It requires a divalent metal cation cofactor.

## References
PMID 3027100, PMID 3755721, PMID 3015943, PMID 1721057, PMID 16682971, PMID 16141072